One subsystem of AGORA2 Streptococcus agalactiae CCUG 45061, a genome-scale metabolic model of Streptococcus agalactiae CCUG 45061, version 2.01: 6 reactions and 6 genes.

1. 5-Hydroxy-L-Tryptophan Decarboxy-Lyase, EC 4.1.1.28
   5-hydroxy-L-tryptophan + H+ => CO2 + Serotonin  (cytosol)
   Genes: SAG0075_RS113900 or WP_000019267.1

2. 5-Hydroxykynurenamine Decarboxy-Lyase, EC 4.1.1.28
   5-hydroxykynurenine + H+ => 5-Hydroxykynurenamine + CO2  (cytosol)
   Genes: SAG0075_RS113900 or WP_000019267.1

3. Acetyl Coenzyme A C-Acetyltransferase, EC 2.3.1.9
   2 Acetyl-CoA <=> Acetoacetyl-CoA + CoA  (cytosol)
   Genes: SAG0075_RS112465 or (WP_017646178.1 or SAG0075_RS112465)

4. 5-(2-Formylethyl)-4,6-dihydroxypicolinate: NADP+ Oxidoreductase
   5-(beta-Formylethyl)-4,6-dihydroxypicolinate + H2O + NADP+ <=> 5-(beta-Carboxyethyl)-4,6-dihydroxypicolinate + 2 H+ + NADPH  (cytosol)
   Genes: WP_000542446.1 or SAG0075_RS117635

5. 5-(2-Formylethyl)-4,6-dihydroxypicolinate: NAD+ Oxidoreductase
   5-(beta-Formylethyl)-4,6-dihydroxypicolinate + H2O + NAD+ <=> 5-(beta-Carboxyethyl)-4,6-dihydroxypicolinate + 2 H+ + NADH  (cytosol)
   Genes: WP_000542446.1 or SAG0075_RS117635

6. L-Tryptophan Decarboxy-Lyase, EC 4.1.1.28
   H+ + L-tryptophan => CO2 + Tryptamine  (cytosol)
   Genes: SAG0075_RS113900 or WP_000019267.1

Subsystem: Tryptophan metabolism